Pathway: Galactose metabolism - Glutamicibacter sp. M10
KEGG pathway glm00052
Organism: Glutamicibacter sp. M10 (Prokaryotes > Bacteria > Actinomycetota > Glutamicibacter)
Projected from a reference pathway through KEGG orthologs, so not all of it need apply to this organism.
Only part of this genome's gene assignments is listed here.
Class: Metabolism > Carbohydrate metabolism

## Galactose degradation, Leloir pathway, galactose => alpha-D-glucose-1P (module M00632, partly present)
1) D-Galactose => alpha-D-Galactose. Reaction R10619.
2) alpha-D-Galactose => alpha-D-Galactose 1-phosphate. ATP + alpha-D-Galactose <=> ADP + alpha-D-Galactose 1-phosphate (R01092, EC 2.7.1.6). Catalysed by galactokinase: galK (N6V40_03190), galK (N6V40_03425).
3) alpha-D-Galactose 1-phosphate + UDP-glucose <=> UDP-alpha-D-galactose + D-Glucose 1-phosphate. Reaction R00955.
4) UDP-alpha-D-galactose <=> UDP-glucose. UDP-glucose <=> UDP-alpha-D-galactose (R00291, EC 5.1.3.2). Catalysed by UDP-glucose 4-epimerase: galE (N6V40_03195), galE (N6V40_12870).

## Further reactions
- D-Galactonate => 2-Dehydro-3-deoxy-D-galactonate. D-Galactonate <=> 2-Dehydro-3-deoxy-D-galactonate + H2O (R03033, EC 4.2.1.6). Catalysed by galactonate dehydratase: dgoD (N6V40_04470).
- D-Tagatose 6-phosphate <=> D-Tagatose 1,6-bisphosphate. D-Tagatose 6-phosphate + ATP <=> D-Tagatose 1,6-bisphosphate + ADP (R03236, EC 2.7.1.11). Catalysed by ATP-dependent phosphofructokinase / diphosphate-dependent phosphofructokinase: N6V40_07770.
- D-Galactose <=> D-Tagatose (R13545, EC 5.3.1.4). Catalysed by L-arabinose isomerase: araA (N6V40_03390).
- D-Glucose 1-phosphate <=> UDP-glucose. UTP + D-Glucose 1-phosphate <=> Diphosphate + UDP-glucose (R00289, EC 2.7.7.9). Catalysed by UTP--glucose-1-phosphate uridylyltransferase: galU (N6V40_12755).
- D-Glucose 1-phosphate <=> alpha-D-Glucose 6-phosphate (R00959, EC 5.4.2.2). Catalysed by phosphoglucomutase: pgm (N6V40_02365).

## Modules complete in this genome
- Galactonate degradation, De Ley-Doudoroff pathway, galactonate => glycerate-3P (M00552)
- UDP-Galf biosynthesis, UDP-Glc => UDP-Galf (M01004)
